One subsystem of Model Exported from COBRA Toolbox (hongzhonglu/yeast_GEM_multi_omics_analysis), a genome-scale metabolic model of Saccharomyces cerevisiae S288C: 161 reactions and 6 genes (part 2 of 2).

reaction | equation | compartment | EC | gene rule | PMID
IPC synthase (PI (1-16:1, 2-16:1) ceramide-1 (C24)) | ceramide-1 (C24) + 1-phosphatidyl-1D-myo-inositol (1-16:1, 2-16:1) => inositol-P-ceramide A (C24) + diglyceride (1-16:1, 2-16:1) | cytoplasm | - | KEI1 and AUR1 | -
IPC synthase (PI (1-18:0, 2-16:1) ceramide-1 (C24)) | ceramide-1 (C24) + 1-phosphatidyl-1D-myo-inositol (1-18:0, 2-16:1) => inositol-P-ceramide A (C24) + diglyceride (1-18:0, 2-16:1) | cytoplasm | - | KEI1 and AUR1 | -
IPC synthase (PI (1-18:1, 2-16:1) ceramide-1 (C24)) | ceramide-1 (C24) + 1-phosphatidyl-1D-myo-inositol (1-18:1, 2-16:1) => inositol-P-ceramide A (C24) + diglyceride (1-18:1, 2-16:1) | cytoplasm | - | KEI1 and AUR1 | -
IPC synthase (PI (1-16:0, 2-18:1) ceramide-1 (C24)) | ceramide-1 (C24) + 1-phosphatidyl-1D-myo-inositol (1-16:0, 2-18:1) => inositol-P-ceramide A (C24) + diglyceride (1-16:0, 2-18:1) | cytoplasm | - | KEI1 and AUR1 | -
IPC synthase (PI (1-16:1, 2-18:1) ceramide-1 (C24)) | ceramide-1 (C24) + 1-phosphatidyl-1D-myo-inositol (1-16:1, 2-18:1) => inositol-P-ceramide A (C24) + diglyceride (1-16:1, 2-18:1) | cytoplasm | - | KEI1 and AUR1 | -
IPC synthase (PI (1-18:0, 2-18:1) ceramide-1 (C24)) | ceramide-1 (C24) + 1-phosphatidyl-1D-myo-inositol (1-18:0, 2-18:1) => inositol-P-ceramide A (C24) + diglyceride (1-18:0, 2-18:1) | cytoplasm | - | KEI1 and AUR1 | -
IPC synthase (PI (1-18:1, 2-18:1) ceramide-1 (C24)) | ceramide-1 (C24) + 1-phosphatidyl-1D-myo-inositol (1-18:1, 2-18:1) => inositol-P-ceramide A (C24) + diglyceride (1-18:1, 2-18:1) | cytoplasm | - | KEI1 and AUR1 | -
IPC synthase (PI (1-16:0, 2-16:1) ceramide-1 (C26)) | ceramide-1 (C26) + 1-phosphatidyl-1D-myo-inositol (1-16:0, 2-16:1) => inositol-P-ceramide A (C26) + diglyceride (1-16:0, 2-16:1) | cytoplasm | - | KEI1 and AUR1 | -
IPC synthase (PI (1-16:1, 2-16:1) ceramide-1 (C26)) | ceramide-1 (C26) + 1-phosphatidyl-1D-myo-inositol (1-16:1, 2-16:1) => inositol-P-ceramide A (C26) + diglyceride (1-16:1, 2-16:1) | cytoplasm | - | KEI1 and AUR1 | -
IPC synthase (PI (1-18:0, 2-16:1) ceramide-1 (C26)) | ceramide-1 (C26) + 1-phosphatidyl-1D-myo-inositol (1-18:0, 2-16:1) => inositol-P-ceramide A (C26) + diglyceride (1-18:0, 2-16:1) | cytoplasm | - | KEI1 and AUR1 | -
IPC synthase (PI (1-18:1, 2-16:1) ceramide-1 (C26)) | ceramide-1 (C26) + 1-phosphatidyl-1D-myo-inositol (1-18:1, 2-16:1) => inositol-P-ceramide A (C26) + diglyceride (1-18:1, 2-16:1) | cytoplasm | - | KEI1 and AUR1 | -
IPC synthase (PI (1-16:0, 2-18:1) ceramide-1 (C26)) | ceramide-1 (C26) + 1-phosphatidyl-1D-myo-inositol (1-16:0, 2-18:1) => inositol-P-ceramide A (C26) + diglyceride (1-16:0, 2-18:1) | cytoplasm | - | KEI1 and AUR1 | -
IPC synthase (PI (1-16:1, 2-18:1) ceramide-1 (C26)) | ceramide-1 (C26) + 1-phosphatidyl-1D-myo-inositol (1-16:1, 2-18:1) => inositol-P-ceramide A (C26) + diglyceride (1-16:1, 2-18:1) | cytoplasm | - | KEI1 and AUR1 | -
IPC synthase (PI (1-18:0, 2-18:1) ceramide-1 (C26)) | ceramide-1 (C26) + 1-phosphatidyl-1D-myo-inositol (1-18:0, 2-18:1) => inositol-P-ceramide A (C26) + diglyceride (1-18:0, 2-18:1) | cytoplasm | - | KEI1 and AUR1 | -
IPC synthase (PI (1-18:1, 2-18:1) ceramide-1 (C26)) | ceramide-1 (C26) + 1-phosphatidyl-1D-myo-inositol (1-18:1, 2-18:1) => inositol-P-ceramide A (C26) + diglyceride (1-18:1, 2-18:1) | cytoplasm | - | KEI1 and AUR1 | -
IPC synthase (PI (1-16:0, 2-16:1) ceramide-2' (C24)) | ceramide-2' (C24) + 1-phosphatidyl-1D-myo-inositol (1-16:0, 2-16:1) => inositol-P-ceramide B' (C24) + diglyceride (1-16:0, 2-16:1) | cytoplasm | - | KEI1 and AUR1 | -
IPC synthase (PI (1-16:1, 2-16:1) ceramide-2' (C24)) | ceramide-2' (C24) + 1-phosphatidyl-1D-myo-inositol (1-16:1, 2-16:1) => inositol-P-ceramide B' (C24) + diglyceride (1-16:1, 2-16:1) | cytoplasm | - | KEI1 and AUR1 | -
IPC synthase (PI (1-18:0, 2-16:1) ceramide-2' (C24)) | ceramide-2' (C24) + 1-phosphatidyl-1D-myo-inositol (1-18:0, 2-16:1) => inositol-P-ceramide B' (C24) + diglyceride (1-18:0, 2-16:1) | cytoplasm | - | KEI1 and AUR1 | -
IPC synthase (PI (1-18:1, 2-16:1) ceramide-2' (C24)) | ceramide-2' (C24) + 1-phosphatidyl-1D-myo-inositol (1-18:1, 2-16:1) => inositol-P-ceramide B' (C24) + diglyceride (1-18:1, 2-16:1) | cytoplasm | - | KEI1 and AUR1 | -
IPC synthase (PI (1-16:0, 2-18:1) ceramide-2' (C24)) | ceramide-2' (C24) + 1-phosphatidyl-1D-myo-inositol (1-16:0, 2-18:1) => inositol-P-ceramide B' (C24) + diglyceride (1-16:0, 2-18:1) | cytoplasm | - | KEI1 and AUR1 | -
IPC synthase (PI (1-16:1, 2-18:1) ceramide-2' (C24)) | ceramide-2' (C24) + 1-phosphatidyl-1D-myo-inositol (1-16:1, 2-18:1) => inositol-P-ceramide B' (C24) + diglyceride (1-16:1, 2-18:1) | cytoplasm | - | KEI1 and AUR1 | -
IPC synthase (PI (1-18:0, 2-18:1) ceramide-2' (C24)) | ceramide-2' (C24) + 1-phosphatidyl-1D-myo-inositol (1-18:0, 2-18:1) => inositol-P-ceramide B' (C24) + diglyceride (1-18:0, 2-18:1) | cytoplasm | - | KEI1 and AUR1 | -
IPC synthase (PI (1-18:1, 2-18:1) ceramide-2' (C24)) | ceramide-2' (C24) + 1-phosphatidyl-1D-myo-inositol (1-18:1, 2-18:1) => inositol-P-ceramide B' (C24) + diglyceride (1-18:1, 2-18:1) | cytoplasm | - | KEI1 and AUR1 | -
IPC synthase (PI (1-16:0, 2-16:1) ceramide-2' (C26)) | ceramide-2' (C26) + 1-phosphatidyl-1D-myo-inositol (1-16:0, 2-16:1) => inositol-P-ceramide B' (C26) + diglyceride (1-16:0, 2-16:1) | cytoplasm | - | KEI1 and AUR1 | -
IPC synthase (PI (1-16:1, 2-16:1) ceramide-2' (C26)) | ceramide-2' (C26) + 1-phosphatidyl-1D-myo-inositol (1-16:1, 2-16:1) => inositol-P-ceramide B' (C26) + diglyceride (1-16:1, 2-16:1) | cytoplasm | - | KEI1 and AUR1 | -
IPC synthase (PI (1-18:0, 2-16:1) ceramide-2' (C26)) | ceramide-2' (C26) + 1-phosphatidyl-1D-myo-inositol (1-18:0, 2-16:1) => inositol-P-ceramide B' (C26) + diglyceride (1-18:0, 2-16:1) | cytoplasm | - | KEI1 and AUR1 | -
IPC synthase (PI (1-18:1, 2-16:1) ceramide-2' (C26)) | ceramide-2' (C26) + 1-phosphatidyl-1D-myo-inositol (1-18:1, 2-16:1) => inositol-P-ceramide B' (C26) + diglyceride (1-18:1, 2-16:1) | cytoplasm | - | KEI1 and AUR1 | -
IPC synthase (PI (1-16:0, 2-18:1) ceramide-2' (C26)) | ceramide-2' (C26) + 1-phosphatidyl-1D-myo-inositol (1-16:0, 2-18:1) => inositol-P-ceramide B' (C26) + diglyceride (1-16:0, 2-18:1) | cytoplasm | - | KEI1 and AUR1 | -
IPC synthase (PI (1-16:1, 2-18:1) ceramide-2' (C26)) | ceramide-2' (C26) + 1-phosphatidyl-1D-myo-inositol (1-16:1, 2-18:1) => inositol-P-ceramide B' (C26) + diglyceride (1-16:1, 2-18:1) | cytoplasm | - | KEI1 and AUR1 | -
IPC synthase (PI (1-18:0, 2-18:1) ceramide-2' (C26)) | ceramide-2' (C26) + 1-phosphatidyl-1D-myo-inositol (1-18:0, 2-18:1) => inositol-P-ceramide B' (C26) + diglyceride (1-18:0, 2-18:1) | cytoplasm | - | KEI1 and AUR1 | -
IPC synthase (PI (1-18:1, 2-18:1) ceramide-2' (C26)) | ceramide-2' (C26) + 1-phosphatidyl-1D-myo-inositol (1-18:1, 2-18:1) => inositol-P-ceramide B' (C26) + diglyceride (1-18:1, 2-18:1) | cytoplasm | - | KEI1 and AUR1 | -
IPC synthase (PI (1-16:0, 2-16:1) ceramide-2 (C24)) | ceramide-2 (C24) + 1-phosphatidyl-1D-myo-inositol (1-16:0, 2-16:1) => inositol-P-ceramide B (C24) + diglyceride (1-16:0, 2-16:1) | cytoplasm | - | KEI1 and AUR1 | -
IPC synthase (PI (1-16:1, 2-16:1) ceramide-2 (C24)) | ceramide-2 (C24) + 1-phosphatidyl-1D-myo-inositol (1-16:1, 2-16:1) => inositol-P-ceramide B (C24) + diglyceride (1-16:1, 2-16:1) | cytoplasm | - | KEI1 and AUR1 | -
IPC synthase (PI (1-18:0, 2-16:1) ceramide-2 (C24)) | ceramide-2 (C24) + 1-phosphatidyl-1D-myo-inositol (1-18:0, 2-16:1) => inositol-P-ceramide B (C24) + diglyceride (1-18:0, 2-16:1) | cytoplasm | - | KEI1 and AUR1 | -
IPC synthase (PI (1-18:1, 2-16:1) ceramide-2 (C24)) | ceramide-2 (C24) + 1-phosphatidyl-1D-myo-inositol (1-18:1, 2-16:1) => inositol-P-ceramide B (C24) + diglyceride (1-18:1, 2-16:1) | cytoplasm | - | KEI1 and AUR1 | -
IPC synthase (PI (1-16:0, 2-18:1) ceramide-2 (C24)) | ceramide-2 (C24) + 1-phosphatidyl-1D-myo-inositol (1-16:0, 2-18:1) => inositol-P-ceramide B (C24) + diglyceride (1-16:0, 2-18:1) | cytoplasm | - | KEI1 and AUR1 | -
IPC synthase (PI (1-16:1, 2-18:1) ceramide-2 (C24)) | ceramide-2 (C24) + 1-phosphatidyl-1D-myo-inositol (1-16:1, 2-18:1) => inositol-P-ceramide B (C24) + diglyceride (1-16:1, 2-18:1) | cytoplasm | - | KEI1 and AUR1 | -
IPC synthase (PI (1-18:0, 2-18:1) ceramide-2 (C24)) | ceramide-2 (C24) + 1-phosphatidyl-1D-myo-inositol (1-18:0, 2-18:1) => inositol-P-ceramide B (C24) + diglyceride (1-18:0, 2-18:1) | cytoplasm | - | KEI1 and AUR1 | -
IPC synthase (PI (1-18:1, 2-18:1) ceramide-2 (C24)) | ceramide-2 (C24) + 1-phosphatidyl-1D-myo-inositol (1-18:1, 2-18:1) => inositol-P-ceramide B (C24) + diglyceride (1-18:1, 2-18:1) | cytoplasm | - | KEI1 and AUR1 | -
IPC synthase (PI (1-16:0, 2-16:1) ceramide-2 (C26)) | ceramide-2 (C26) + 1-phosphatidyl-1D-myo-inositol (1-16:0, 2-16:1) => inositol-P-ceramide B (C26) + diglyceride (1-16:0, 2-16:1) | cytoplasm | - | KEI1 and AUR1 | -
IPC synthase (PI (1-16:1, 2-16:1) ceramide-2 (C26)) | ceramide-2 (C26) + 1-phosphatidyl-1D-myo-inositol (1-16:1, 2-16:1) => inositol-P-ceramide B (C26) + diglyceride (1-16:1, 2-16:1) | cytoplasm | - | KEI1 and AUR1 | -
IPC synthase (PI (1-18:0, 2-16:1) ceramide-2 (C26)) | ceramide-2 (C26) + 1-phosphatidyl-1D-myo-inositol (1-18:0, 2-16:1) => inositol-P-ceramide B (C26) + diglyceride (1-18:0, 2-16:1) | cytoplasm | - | KEI1 and AUR1 | -
IPC synthase (PI (1-18:1, 2-16:1) ceramide-2 (C26)) | ceramide-2 (C26) + 1-phosphatidyl-1D-myo-inositol (1-18:1, 2-16:1) => inositol-P-ceramide B (C26) + diglyceride (1-18:1, 2-16:1) | cytoplasm | - | KEI1 and AUR1 | -
IPC synthase (PI (1-16:0, 2-18:1) ceramide-2 (C26)) | ceramide-2 (C26) + 1-phosphatidyl-1D-myo-inositol (1-16:0, 2-18:1) => inositol-P-ceramide B (C26) + diglyceride (1-16:0, 2-18:1) | cytoplasm | - | KEI1 and AUR1 | -
IPC synthase (PI (1-16:1, 2-18:1) ceramide-2 (C26)) | ceramide-2 (C26) + 1-phosphatidyl-1D-myo-inositol (1-16:1, 2-18:1) => inositol-P-ceramide B (C26) + diglyceride (1-16:1, 2-18:1) | cytoplasm | - | KEI1 and AUR1 | -
IPC synthase (PI (1-18:0, 2-18:1) ceramide-2 (C26)) | ceramide-2 (C26) + 1-phosphatidyl-1D-myo-inositol (1-18:0, 2-18:1) => inositol-P-ceramide B (C26) + diglyceride (1-18:0, 2-18:1) | cytoplasm | - | KEI1 and AUR1 | -
IPC synthase (PI (1-18:1, 2-18:1) ceramide-2 (C26)) | ceramide-2 (C26) + 1-phosphatidyl-1D-myo-inositol (1-18:1, 2-18:1) => inositol-P-ceramide B (C26) + diglyceride (1-18:1, 2-18:1) | cytoplasm | - | KEI1 and AUR1 | -
IPC synthase (PI (1-16:0, 2-16:1) ceramide-3 (C24)) | ceramide-3 (C24) + 1-phosphatidyl-1D-myo-inositol (1-16:0, 2-16:1) => inositol-P-ceramide C (C24) + diglyceride (1-16:0, 2-16:1) | cytoplasm | - | KEI1 and AUR1 | -
MIPC synthase | GDP-alpha-D-mannose + inositol-P-ceramide C (C24) => GDP + H+ + mannosylinositol phosphorylceramide C (C24) | cytoplasm | - | (CSG2 and CSH1) or (CSG2 and SUR1) | -
inositolphosphotransferase (PI (1-16:0, 2-16:1) MIPC-C (C24)) | mannosylinositol phosphorylceramide C (C24) + 1-phosphatidyl-1D-myo-inositol (1-16:0, 2-16:1) => inositol phosphomannosylinositol phosphoceramide C (C24) + diglyceride (1-16:0, 2-16:1) | cytoplasm | - | IPT1 | -
inositolphosphotransferase (PI (1-16:1, 2-16:1) MIPC-C (C24)) | mannosylinositol phosphorylceramide C (C24) + 1-phosphatidyl-1D-myo-inositol (1-16:1, 2-16:1) => inositol phosphomannosylinositol phosphoceramide C (C24) + diglyceride (1-16:1, 2-16:1) | cytoplasm | - | IPT1 | -
inositolphosphotransferase (PI (1-18:0, 2-16:1) MIPC-C (C24)) | mannosylinositol phosphorylceramide C (C24) + 1-phosphatidyl-1D-myo-inositol (1-18:0, 2-16:1) => inositol phosphomannosylinositol phosphoceramide C (C24) + diglyceride (1-18:0, 2-16:1) | cytoplasm | - | IPT1 | -
inositolphosphotransferase (PI (1-18:1, 2-16:1) MIPC-C (C24)) | mannosylinositol phosphorylceramide C (C24) + 1-phosphatidyl-1D-myo-inositol (1-18:1, 2-16:1) => inositol phosphomannosylinositol phosphoceramide C (C24) + diglyceride (1-18:1, 2-16:1) | cytoplasm | - | IPT1 | -
inositolphosphotransferase (PI (1-16:0, 2-18:1) MIPC-C (C24)) | mannosylinositol phosphorylceramide C (C24) + 1-phosphatidyl-1D-myo-inositol (1-16:0, 2-18:1) => inositol phosphomannosylinositol phosphoceramide C (C24) + diglyceride (1-16:0, 2-18:1) | cytoplasm | - | IPT1 | -
inositolphosphotransferase (PI (1-16:1, 2-18:1) MIPC-C (C24)) | mannosylinositol phosphorylceramide C (C24) + 1-phosphatidyl-1D-myo-inositol (1-16:1, 2-18:1) => inositol phosphomannosylinositol phosphoceramide C (C24) + diglyceride (1-16:1, 2-18:1) | cytoplasm | - | IPT1 | -
inositolphosphotransferase (PI (1-18:0, 2-18:1) MIPC-C (C24)) | mannosylinositol phosphorylceramide C (C24) + 1-phosphatidyl-1D-myo-inositol (1-18:0, 2-18:1) => inositol phosphomannosylinositol phosphoceramide C (C24) + diglyceride (1-18:0, 2-18:1) | cytoplasm | - | IPT1 | -
inositolphosphotransferase (PI (1-18:1, 2-18:1) MIPC-C (C24)) | mannosylinositol phosphorylceramide C (C24) + 1-phosphatidyl-1D-myo-inositol (1-18:1, 2-18:1) => inositol phosphomannosylinositol phosphoceramide C (C24) + diglyceride (1-18:1, 2-18:1) | cytoplasm | - | IPT1 | -
IPC synthase (PI (1-16:1, 2-16:1) ceramide-3 (C24)) | ceramide-3 (C24) + 1-phosphatidyl-1D-myo-inositol (1-16:1, 2-16:1) => inositol-P-ceramide C (C24) + diglyceride (1-16:1, 2-16:1) | cytoplasm | - | KEI1 and AUR1 | -
IPC synthase (PI (1-18:0, 2-16:1) ceramide-3 (C24)) | ceramide-3 (C24) + 1-phosphatidyl-1D-myo-inositol (1-18:0, 2-16:1) => inositol-P-ceramide C (C24) + diglyceride (1-18:0, 2-16:1) | cytoplasm | - | KEI1 and AUR1 | -
IPC synthase (PI (1-18:1, 2-16:1) ceramide-3 (C24)) | ceramide-3 (C24) + 1-phosphatidyl-1D-myo-inositol (1-18:1, 2-16:1) => inositol-P-ceramide C (C24) + diglyceride (1-18:1, 2-16:1) | cytoplasm | - | KEI1 and AUR1 | -
IPC synthase (PI (1-16:0, 2-18:1) ceramide-3 (C24)) | ceramide-3 (C24) + 1-phosphatidyl-1D-myo-inositol (1-16:0, 2-18:1) => inositol-P-ceramide C (C24) + diglyceride (1-16:0, 2-18:1) | cytoplasm | - | KEI1 and AUR1 | -
IPC synthase (PI (1-16:1, 2-18:1) ceramide-3 (C24)) | ceramide-3 (C24) + 1-phosphatidyl-1D-myo-inositol (1-16:1, 2-18:1) => inositol-P-ceramide C (C24) + diglyceride (1-16:1, 2-18:1) | cytoplasm | - | KEI1 and AUR1 | -
IPC synthase (PI (1-18:0, 2-18:1) ceramide-3 (C24)) | ceramide-3 (C24) + 1-phosphatidyl-1D-myo-inositol (1-18:0, 2-18:1) => inositol-P-ceramide C (C24) + diglyceride (1-18:0, 2-18:1) | cytoplasm | - | KEI1 and AUR1 | -
IPC synthase (PI (1-18:1, 2-18:1) ceramide-3 (C24)) | ceramide-3 (C24) + 1-phosphatidyl-1D-myo-inositol (1-18:1, 2-18:1) => inositol-P-ceramide C (C24) + diglyceride (1-18:1, 2-18:1) | cytoplasm | - | KEI1 and AUR1 | -
IPC synthase (PI (1-16:0, 2-16:1) ceramide-3 (C26)) | ceramide-3 (C26) + 1-phosphatidyl-1D-myo-inositol (1-16:0, 2-16:1) => inositol-P-ceramide C (C26) + diglyceride (1-16:0, 2-16:1) | cytoplasm | - | KEI1 and AUR1 | -
IPC synthase (PI (1-16:1, 2-16:1) ceramide-3 (C26)) | ceramide-3 (C26) + 1-phosphatidyl-1D-myo-inositol (1-16:1, 2-16:1) => inositol-P-ceramide C (C26) + diglyceride (1-16:1, 2-16:1) | cytoplasm | - | KEI1 and AUR1 | -
IPC synthase (PI (1-18:0, 2-16:1) ceramide-3 (C26)) | ceramide-3 (C26) + 1-phosphatidyl-1D-myo-inositol (1-18:0, 2-16:1) => inositol-P-ceramide C (C26) + diglyceride (1-18:0, 2-16:1) | cytoplasm | - | KEI1 and AUR1 | -
IPC synthase (PI (1-18:1, 2-16:1) ceramide-3 (C26)) | ceramide-3 (C26) + 1-phosphatidyl-1D-myo-inositol (1-18:1, 2-16:1) => inositol-P-ceramide C (C26) + diglyceride (1-18:1, 2-16:1) | cytoplasm | - | KEI1 and AUR1 | -
IPC synthase (PI (1-16:0, 2-18:1) ceramide-3 (C26)) | ceramide-3 (C26) + 1-phosphatidyl-1D-myo-inositol (1-16:0, 2-18:1) => inositol-P-ceramide C (C26) + diglyceride (1-16:0, 2-18:1) | cytoplasm | - | KEI1 and AUR1 | -
IPC synthase (PI (1-16:1, 2-18:1) ceramide-3 (C26)) | ceramide-3 (C26) + 1-phosphatidyl-1D-myo-inositol (1-16:1, 2-18:1) => inositol-P-ceramide C (C26) + diglyceride (1-16:1, 2-18:1) | cytoplasm | - | KEI1 and AUR1 | -
IPC synthase (PI (1-18:0, 2-18:1) ceramide-3 (C26)) | ceramide-3 (C26) + 1-phosphatidyl-1D-myo-inositol (1-18:0, 2-18:1) => inositol-P-ceramide C (C26) + diglyceride (1-18:0, 2-18:1) | cytoplasm | - | KEI1 and AUR1 | -
IPC synthase (PI (1-18:1, 2-18:1) ceramide-3 (C26)) | ceramide-3 (C26) + 1-phosphatidyl-1D-myo-inositol (1-18:1, 2-18:1) => inositol-P-ceramide C (C26) + diglyceride (1-18:1, 2-18:1) | cytoplasm | - | KEI1 and AUR1 | -
IPC synthase (PI (1-16:0, 2-16:1) ceramide-4 (C24)) | ceramide-4 (C24) + 1-phosphatidyl-1D-myo-inositol (1-16:0, 2-16:1) => inositol-P-ceramide D (C24) + diglyceride (1-16:0, 2-16:1) | cytoplasm | - | KEI1 and AUR1 | -
IPC synthase (PI (1-16:1, 2-16:1) ceramide-4 (C24)) | ceramide-4 (C24) + 1-phosphatidyl-1D-myo-inositol (1-16:1, 2-16:1) => inositol-P-ceramide D (C24) + diglyceride (1-16:1, 2-16:1) | cytoplasm | - | KEI1 and AUR1 | -
IPC synthase (PI (1-18:0, 2-16:1) ceramide-4 (C24)) | ceramide-4 (C24) + 1-phosphatidyl-1D-myo-inositol (1-18:0, 2-16:1) => inositol-P-ceramide D (C24) + diglyceride (1-18:0, 2-16:1) | cytoplasm | - | KEI1 and AUR1 | -
IPC synthase (PI (1-18:1, 2-16:1) ceramide-4 (C24)) | ceramide-4 (C24) + 1-phosphatidyl-1D-myo-inositol (1-18:1, 2-16:1) => inositol-P-ceramide D (C24) + diglyceride (1-18:1, 2-16:1) | cytoplasm | - | KEI1 and AUR1 | -
IPC synthase (PI (1-16:0, 2-18:1) ceramide-4 (C24)) | ceramide-4 (C24) + 1-phosphatidyl-1D-myo-inositol (1-16:0, 2-18:1) => inositol-P-ceramide D (C24) + diglyceride (1-16:0, 2-18:1) | cytoplasm | - | KEI1 and AUR1 | -
IPC synthase (PI (1-16:1, 2-18:1) ceramide-4 (C24)) | ceramide-4 (C24) + 1-phosphatidyl-1D-myo-inositol (1-16:1, 2-18:1) => inositol-P-ceramide D (C24) + diglyceride (1-16:1, 2-18:1) | cytoplasm | - | KEI1 and AUR1 | -
IPC synthase (PI (1-18:0, 2-18:1) ceramide-4 (C24)) | ceramide-4 (C24) + 1-phosphatidyl-1D-myo-inositol (1-18:0, 2-18:1) => inositol-P-ceramide D (C24) + diglyceride (1-18:0, 2-18:1) | cytoplasm | - | KEI1 and AUR1 | -
IPC synthase (PI (1-18:1, 2-18:1) ceramide-4 (C24)) | ceramide-4 (C24) + 1-phosphatidyl-1D-myo-inositol (1-18:1, 2-18:1) => inositol-P-ceramide D (C24) + diglyceride (1-18:1, 2-18:1) | cytoplasm | - | KEI1 and AUR1 | -
IPC synthase (PI (1-16:0, 2-16:1) ceramide-4 (C26)) | ceramide-4 (C26) + 1-phosphatidyl-1D-myo-inositol (1-16:0, 2-16:1) => inositol-P-ceramide D (C26) + diglyceride (1-16:0, 2-16:1) | cytoplasm | - | KEI1 and AUR1 | -
IPC synthase (PI (1-16:1, 2-16:1) ceramide-4 (C26)) | ceramide-4 (C26) + 1-phosphatidyl-1D-myo-inositol (1-16:1, 2-16:1) => inositol-P-ceramide D (C26) + diglyceride (1-16:1, 2-16:1) | cytoplasm | - | KEI1 and AUR1 | -
IPC synthase (PI (1-18:0, 2-16:1) ceramide-4 (C26)) | ceramide-4 (C26) + 1-phosphatidyl-1D-myo-inositol (1-18:0, 2-16:1) => inositol-P-ceramide D (C26) + diglyceride (1-18:0, 2-16:1) | cytoplasm | - | KEI1 and AUR1 | -
IPC synthase (PI (1-18:1, 2-16:1) ceramide-4 (C26)) | ceramide-4 (C26) + 1-phosphatidyl-1D-myo-inositol (1-18:1, 2-16:1) => inositol-P-ceramide D (C26) + diglyceride (1-18:1, 2-16:1) | cytoplasm | - | KEI1 and AUR1 | -
IPC synthase (PI (1-16:0, 2-18:1) ceramide-4 (C26)) | ceramide-4 (C26) + 1-phosphatidyl-1D-myo-inositol (1-16:0, 2-18:1) => inositol-P-ceramide D (C26) + diglyceride (1-16:0, 2-18:1) | cytoplasm | - | KEI1 and AUR1 | -
IPC synthase (PI (1-16:1, 2-18:1) ceramide-4 (C26)) | ceramide-4 (C26) + 1-phosphatidyl-1D-myo-inositol (1-16:1, 2-18:1) => inositol-P-ceramide D (C26) + diglyceride (1-16:1, 2-18:1) | cytoplasm | - | KEI1 and AUR1 | -
IPC synthase (PI (1-18:0, 2-18:1) ceramide-4 (C26)) | ceramide-4 (C26) + 1-phosphatidyl-1D-myo-inositol (1-18:0, 2-18:1) => inositol-P-ceramide D (C26) + diglyceride (1-18:0, 2-18:1) | cytoplasm | - | KEI1 and AUR1 | -
IPC synthase (PI (1-18:1, 2-18:1) ceramide-4 (C26)) | ceramide-4 (C26) + 1-phosphatidyl-1D-myo-inositol (1-18:1, 2-18:1) => inositol-P-ceramide D (C26) + diglyceride (1-18:1, 2-18:1) | cytoplasm | - | KEI1 and AUR1 | -

Subsystem: Sphingoglycolipid metabolism